Porphyrin metabolism - Klebsiella pneumoniae 32192
KEGG pathway kpne00860
Organism: Klebsiella pneumoniae 32192 (Prokaryotes > Bacteria > Enterobacteria > Klebsiella)
Projected from a reference pathway through KEGG orthologs, so not all of it need apply to this organism.
Class: Metabolism > Metabolism of cofactors and vitamins

Porphyrins are a group of chemical compounds with the backbone ring structure consisting of four linked pyrrole units. Metal complexes of porphyrins, as well as those of corrinoids with the one-carbon shorter ring structure, play important biological roles. They include iron-containing heme, magnesium-containing chlorophyll, nickel-containing coenzyme F430 and cobalt-containing cobamide (such as vitamin B12 coenzyme) as shown in this map.

Heme biosynthesis, plants and bacteria, glutamate => heme (module M00121, complete in this genome):
1. L-Glutamate => L-Glutamyl-tRNA(Glu). tRNA(Glu) + L-Glutamate + ATP <=> L-Glutamyl-tRNA(Glu) + Diphosphate + AMP (R05578, EC 6.1.1.17). Catalysed by glutamyl-tRNA synthetase: gltX (KU54_007300).
2. L-Glutamyl-tRNA(Glu) => (S)-4-Amino-5-oxopentanoate. L-Glutamyl-tRNA(Glu) + NADPH + H+ <=> (S)-4-Amino-5-oxopentanoate + tRNA(Glu) + NADP+ (R04109, EC 1.2.1.70). Catalysed by glutamyl-tRNA reductase: hemA (KU54_010185).
3. (S)-4-Amino-5-oxopentanoate => 5-Aminolevulinate. 5-Aminolevulinate <=> (S)-4-Amino-5-oxopentanoate (R02272, EC 5.4.3.8). Catalysed by glutamate-1-semialdehyde 2,1-aminomutase: KU54_022000.
4. 5-Aminolevulinate => Porphobilinogen. 2 5-Aminolevulinate <=> Porphobilinogen + 2 H2O (R00036, EC 4.2.1.24). Catalysed by porphobilinogen synthase: KU54_021195.
5. Porphobilinogen => Hydroxymethylbilane. 4 Porphobilinogen + H2O <=> Hydroxymethylbilane + 4 Ammonia (R00084, EC 2.5.1.61). Catalysed by hydroxymethylbilane synthase: hemC (KU54_025975).
6. Hydroxymethylbilane => Uroporphyrinogen III. Hydroxymethylbilane <=> Uroporphyrinogen III + H2O (R03165, EC 4.2.1.75). Catalysed by uroporphyrinogen-III synthase: hemD (KU54_025970).
7. Uroporphyrinogen III => Coproporphyrinogen III. Uroporphyrinogen III <=> Coproporphyrinogen III + 4 CO2 (R03197, EC 4.1.1.37). Catalysed by uroporphyrinogen decarboxylase: hemE (KU54_025525).
8. Coproporphyrinogen III => Protoporphyrinogen IX. Coproporphyrinogen III + Oxygen <=> Protoporphyrinogen IX + 2 CO2 + 2 H2O (R03220, EC 1.3.3.3). Catalysed by coproporphyrinogen III oxidase: KU54_007135. Alternatively: Coproporphyrinogen III + 2 S-Adenosyl-L-methionine <=> Protoporphyrinogen IX + 2 CO2 + 2 L-Methionine + 2 5'-Deoxyadenosine (R06895, EC 1.3.98.3). Catalysed by oxygen-independent coproporphyrinogen III oxidase: KU54_026655.
9. Protoporphyrinogen IX => Protoporphyrin. Protoporphyrinogen IX + 3 Quinone <=> Protoporphyrin + 3 Hydroquinone (R09489, EC 1.3.5.3). Catalysed by menaquinone-dependent protoporphyrinogen oxidase: hemG (KU54_026190).
10. Protoporphyrin => Heme. Protoporphyrin + Fe2+ <=> Heme + 2 H+ (R00310, EC 4.98.1.1). Catalysed by protoporphyrin/coproporphyrin ferrochelatase: KU54_020470.

Siroheme biosynthesis, glutamyl-tRNA => siroheme (module M00846, complete in this genome):
1. L-Glutamyl-tRNA(Glu) => (S)-4-Amino-5-oxopentanoate. Reaction R04109 (hemA), as in step 2 of module M00121.
2. (S)-4-Amino-5-oxopentanoate => 5-Aminolevulinate. Reaction R02272 (KU54_022000), as in step 3 of module M00121.
3. 5-Aminolevulinate => Porphobilinogen. Reaction R00036 (KU54_021195), as in step 4 of module M00121.
4. Porphobilinogen => Hydroxymethylbilane. Reaction R00084 (hemC), as in step 5 of module M00121.
5. Hydroxymethylbilane => Uroporphyrinogen III. Reaction R03165 (hemD), as in step 6 of module M00121.
6. Uroporphyrinogen III => Precorrin 2. 2 S-Adenosyl-L-methionine + Uroporphyrinogen III <=> 2 S-Adenosyl-L-homocysteine + Precorrin 2 (R03194, EC 2.1.1.107). Catalysed by uroporphyrin-III C-methyltransferase / precorrin-2 dehydrogenase / sirohydrochlorin ferrochelatase: KU54_005510, cysG (KU54_001860); uroporphyrin-III C-methyltransferase: KU54_025965.
7. Precorrin 2 => Sirohydrochlorin. Precorrin 2 + NAD+ <=> Sirohydrochlorin + NADH + H+ (R03947, EC 1.3.1.76). Catalysed by uroporphyrin-III C-methyltransferase / precorrin-2 dehydrogenase / sirohydrochlorin ferrochelatase: KU54_005510, cysG.
8. Sirohydrochlorin => Siroheme. Siroheme + 2 H+ <=> Fe2+ + Sirohydrochlorin (R02864, EC 4.99.1.4). Catalysed by uroporphyrin-III C-methyltransferase / precorrin-2 dehydrogenase / sirohydrochlorin ferrochelatase: KU54_005510, cysG.

Cobalamin biosynthesis, anaerobic, uroporphyrinogen III => sirohydrochlorin => cobyrinate a,c-diamide (module M00924, partly present):
1. Uroporphyrinogen III => Precorrin 2. Reaction R03194 (KU54_005510, cysG, KU54_025965), as in step 6 of module M00846.
2. Precorrin 2 => Sirohydrochlorin. Reaction R03947 (KU54_005510, cysG), as in step 7 of module M00846.
3. Sirohydrochlorin => Cobalt-sirohydrochlorin. Sirohydrochlorin + Cobalt ion <=> Cobalt-sirohydrochlorin + 2 H+ (R05807, EC 4.99.1.3). Catalysed by sirohydrochlorin cobaltochelatase: KU54_005175.
4. Cobalt-sirohydrochlorin => Cobalt-factor III. Cobalt-sirohydrochlorin + S-Adenosyl-L-methionine <=> Cobalt-factor III + S-Adenosyl-L-homocysteine (R05808, EC 2.1.1.151). Catalysed by precorrin-2/cobalt-factor-2 C20-methyltransferase: KU54_005180.
5. Cobalt-factor III => Cobalt-precorrin 4. S-Adenosyl-L-methionine + Cobalt-factor III + Reduced acceptor <=> S-Adenosyl-L-homocysteine + Cobalt-precorrin 4 + Acceptor (R11580, EC 2.1.1.272). Catalysed by precorrin-3B C17-methyltransferase / cobalt-factor III methyltransferase: cbiH (KU54_005165).
6. Cobalt-precorrin 4 => Cobalt-precorrin 5A. Cobalt-precorrin 4 + S-Adenosyl-L-methionine <=> Cobalt-precorrin 5A + S-Adenosyl-L-homocysteine (R05810, EC 2.1.1.271). Catalysed by precorrin-4/cobalt-precorrin-4 C11-methyltransferase: cbiF (KU54_005155).
7. Cobalt-precorrin 5A => Cobalt-precorrin 5B. Cobalt-precorrin 5A + H2O <=> Cobalt-precorrin 5B + Acetaldehyde (R07772, EC 3.7.1.12). Catalysed by cobalt-precorrin 5A hydrolase: KU54_005160.
8. Cobalt-precorrin 5B => Cobalt-precorrin 6. Cobalt-precorrin 5B + S-Adenosyl-L-methionine <=> Cobalt-precorrin 6 + S-Adenosyl-L-homocysteine (R07773, EC 2.1.1.195). Catalysed by cobalt-precorrin-5B (C1)-methyltransferase: cbiD (KU54_005140).
9. Cobalt-precorrin 6 => Cobalt-dihydro-precorrin 6. Cobalt-precorrin 6 + NADH + H+ <=> Cobalt-dihydro-precorrin 6 + NAD+ (R05812, EC 1.3.1.106). Catalysed by precorrin-6A/cobalt-precorrin-6A reductase: KU54_005170.
10. Cobalt-dihydro-precorrin 6 => Cobalt-precorrin 7. Cobalt-dihydro-precorrin 6 + S-Adenosyl-L-methionine <=> Cobalt-precorrin 7 + S-Adenosyl-L-homocysteine + CO2 (R07774, EC 2.1.1.196). Catalysed by cobalt-precorrin-6B (C15)-methyltransferase: KU54_005150.
11. Cobalt-precorrin 7 => Cobalt-precorrin 8. Cobalt-precorrin 7 + S-Adenosyl-L-methionine <=> Cobalt-precorrin 8 + S-Adenosyl-L-homocysteine (R07775, EC 2.1.1.289). Catalysed by cobalt-precorrin-7 (C5)-methyltransferase: KU54_005145.
12. Cobalt-precorrin 8 <=> Cobyrinate (R05814, EC 5.4.99.60). Catalysed by precorrin-8X/cobalt-precorrin-8 methylmutase: cbiC (KU54_005135).
13. Cobyrinate => Cob(II)yrinate a,c diamide. Cobyrinate + 2 L-Glutamine + 2 ATP + 2 H2O <=> Cob(II)yrinate a,c diamide + 2 L-Glutamate + 2 ADP + 2 Orthophosphate (R05815, EC 6.3.5.11). Catalysed by cobyrinic acid a,c-diamide synthase: KU54_005125.

Cobalamin biosynthesis, cobyrinate a,c-diamide => cobalamin (module M00122, partly present):
1. Cob(II)yrinate a,c diamide => Adenosyl cobyrinate a,c diamide. 2 ATP + 2 Cob(II)yrinate a,c diamide + [Reduced NADPH---hemoprotein reductase] <=> 2 Triphosphate + 2 Adenosyl cobyrinate a,c diamide + [Oxidized NADPH---hemoprotein reductase] (R12184, EC 2.5.1.17). Catalysed by cob(I)alamin adenosyltransferase: KU54_003295; cob(I)alamin adenosyltransferase: KU54_015350.
2. Adenosyl cobyrinate a,c diamide => Adenosyl cobyrinate hexaamide. Reaction R05225. No gene is listed for this step.
3. Adenosyl cobyrinate hexaamide => Adenosyl cobinamide. ATP + Adenosyl cobyrinate hexaamide + (R)-1-Aminopropan-2-ol <=> ADP + Orthophosphate + Adenosyl cobinamide (R07302, EC 6.3.1.10). Catalysed by adenosylcobinamide-phosphate synthase: KU54_005130.
4. Adenosyl cobinamide => Adenosyl cobinamide phosphate. Adenosyl cobinamide + ATP <=> Adenosyl cobinamide phosphate + ADP (R05221, EC 2.7.1.156). Catalysed by adenosylcobinamide kinase / adenosylcobinamide-phosphate guanylyltransferase: cobU (KU54_005210). Alternatively: Adenosyl cobinamide + GTP <=> Adenosyl cobinamide phosphate + GDP (R06558, EC 2.7.1.156). Catalysed by adenosylcobinamide kinase / adenosylcobinamide-phosphate guanylyltransferase: cobU.
Alternative to steps 3-4: Adenosyl cobyrinate hexaamide => Adenosyl cobinamide phosphate. Adenosyl cobyrinate hexaamide + D-1-Aminopropan-2-ol O-phosphate + ATP <=> Adenosyl cobinamide phosphate + ADP + Orthophosphate (R06529, EC 6.3.1.10). Catalysed by adenosylcobinamide-phosphate synthase: KU54_005130.
5. Adenosyl cobinamide phosphate => Adenosine-GDP-cobinamide. Adenosyl cobinamide phosphate + GTP <=> Adenosine-GDP-cobinamide + Diphosphate (R05222, EC 2.7.7.62). Catalysed by adenosylcobinamide kinase / adenosylcobinamide-phosphate guanylyltransferase: cobU.
6. New starting compound: Dimethylbenzimidazole => N1-(5-Phospho-alpha-D-ribosyl)-5,6-dimethylbenzimidazole. Nicotinate D-ribonucleotide + Dimethylbenzimidazole <=> Nicotinate + N1-(5-Phospho-alpha-D-ribosyl)-5,6-dimethylbenzimidazole + H+ (R04148, EC 2.4.2.21). Catalysed by nicotinate-nucleotide--dimethylbenzimidazole phosphoribosyltransferase: cobT (KU54_005215), cobT (KU54_008810).
7. N1-(5-Phospho-alpha-D-ribosyl)-5,6-dimethylbenzimidazole => alpha-Ribazole. N1-(5-Phospho-alpha-D-ribosyl)-5,6-dimethylbenzimidazole + H2O <=> alpha-Ribazole + Orthophosphate (R04594, EC 3.1.3.73). Catalysed by alpha-ribazole phosphatase: KU54_018920.
8. Adenosine-GDP-cobinamide + alpha-Ribazole => Cobamide coenzyme. Cobamide coenzyme + GMP <=> Adenosine-GDP-cobinamide + alpha-Ribazole (R05223, EC 2.7.8.26). Catalysed by adenosylcobinamide-GDP ribazoletransferase: cobS (KU54_008805).

Cobalamin biosynthesis, aerobic, uroporphyrinogen III => precorrin 2 => cobyrinate a,c-diamide (module M00925, partly present):
1. Uroporphyrinogen III => Precorrin 2. Reaction R03194 (KU54_005510, cysG, KU54_025965), as in step 6 of module M00846.
2. Precorrin 2 => Precorrin 3A. S-Adenosyl-L-methionine + Precorrin 2 <=> S-Adenosyl-L-homocysteine + Precorrin 3A + H+ (R03948, EC 2.1.1.130). Catalysed by precorrin-2/cobalt-factor-2 C20-methyltransferase: KU54_005180.
3. Precorrin 3A => Precorrin 3B. Reaction R05217. No gene is listed for this step.
4. Precorrin 3B => Precorrin 4. S-Adenosyl-L-methionine + Precorrin 3B <=> S-Adenosyl-L-homocysteine + Precorrin 4 (R05180, EC 2.1.1.131). Catalysed by precorrin-3B C17-methyltransferase / cobalt-factor III methyltransferase: cbiH.
5. Precorrin 4 => Precorrin 5. S-Adenosyl-L-methionine + Precorrin 4 <=> S-Adenosyl-L-homocysteine + Precorrin 5 (R05181, EC 2.1.1.133). Catalysed by precorrin-4/cobalt-precorrin-4 C11-methyltransferase: cbiF.
6. Precorrin 5 => Precorrin 6X. Reaction R05219. No gene is listed for this step.
7. Precorrin 6X => Precorrin 6Y. Precorrin 6Y + NADP+ <=> Precorrin 6X + NADPH + H+ (R05150, EC 1.3.1.54). Catalysed by precorrin-6A/cobalt-precorrin-6A reductase: KU54_005170.
8. Precorrin 6Y => Precorrin 8X. Reaction R05149. No gene is listed for this step.
9. Precorrin 8X <=> Hydrogenobyrinate (R05177, EC 5.4.99.61). Catalysed by precorrin-8X/cobalt-precorrin-8 methylmutase: cbiC.
10. Hydrogenobyrinate => Hydrogenobyrinate a,c diamide. Hydrogenobyrinate + 2 L-Glutamine + 2 ATP + 2 H2O <=> Hydrogenobyrinate a,c diamide + 2 Orthophosphate + 2 L-Glutamate + 2 ADP (R05224, EC 6.3.5.9). Catalysed by cobyrinic acid a,c-diamide synthase: KU54_005125.
11. Hydrogenobyrinate a,c diamide => Cob(II)yrinate a,c diamide. Reaction R05227. No gene is listed for this step.

Further reactions:
Coproporphyrin III => Fe-coproporphyrin III. Fe-coproporphyrin III + 2 H+ <=> Coproporphyrin III + Fe2+ (R11329, EC 4.99.1.9). Catalysed by protoporphyrin/coproporphyrin ferrochelatase: KU54_020470.
Cob(I)yrinate a,c diamide => Adenosyl cobyrinate a,c diamide. Cob(I)yrinate a,c diamide + ATP <=> Adenosyl cobyrinate a,c diamide + Triphosphate (R05220, EC 2.5.1.17). Catalysed by cob(I)alamin adenosyltransferase: KU54_003295; cob(I)alamin adenosyltransferase: KU54_015350.
Uroporphyrinogen I => Coproporphyrinogen I. Uroporphyrinogen I <=> Coproporphyrinogen I + 4 CO2 (R04972, EC 4.1.1.37). Catalysed by uroporphyrinogen decarboxylase: hemE.
Fe2+ => Fe3+. Oxygen + 4 Fe2+ + 4 H+ <=> 4 Fe3+ + 2 H2O (R00078, EC 1.16.3.1). Catalysed by bacterioferritin: KU54_002030.
Heme => Heme O. Heme + H2O + trans,trans-Farnesyl diphosphate <=> Heme O + Diphosphate (R07411, EC 2.5.1.141). Catalysed by heme o synthase: KU54_020815.
Cob(I)alamin => Cobamide coenzyme. ATP + Cob(I)alamin <=> Triphosphate + Cobamide coenzyme (R01492, EC 2.5.1.154, 2.5.1.17). Catalysed by cob(I)alamin adenosyltransferase: KU54_003295; ethanolamine utilization cobalamin adenosyltransferase: KU54_007065; cob(I)alamin adenosyltransferase: KU54_015350.
L-Threonine => L-Threonine O-3-phosphate. L-Threonine + ATP <=> L-Threonine O-3-phosphate + ADP (R06531, EC 2.7.1.177). Catalysed by L-threonine kinase: KU54_005010.
L-Threonine O-3-phosphate => D-1-Aminopropan-2-ol O-phosphate. L-Threonine O-3-phosphate <=> D-1-Aminopropan-2-ol O-phosphate + CO2 (R06530, EC 4.1.1.81). Catalysed by threonine-phosphate decarboxylase: KU54_005005.
Cobinamide => Adenosyl cobinamide. ATP + Cobinamide <=> Triphosphate + Adenosyl cobinamide (R07268, EC 2.5.1.17). Catalysed by cob(I)alamin adenosyltransferase: KU54_003295; cob(I)alamin adenosyltransferase: KU54_015350.

Modules complete in this genome:
Heme biosynthesis, plants and bacteria, glutamate => heme (M00121)
Siroheme biosynthesis, glutamyl-tRNA => siroheme (M00846)
